# Cornified envelope formation - Geothrix sp. L227-G1
KEGG pathway get04382
Organism: Geothrix sp. L227-G1 (Prokaryotes > Bacteria > Acidobacteriota > Geothrix)
The steps and any description are KEGG's general ones. This genome's genes are matched to them by orthology.
Only part of this genome's gene assignments is listed here.
Class: Organismal Systems > Development and regeneration

[Genes]
hutH (QOZ81_001283): histidine ammonia-lyase [K01745; EC 4.3.1.3]
